# Cardiolipin Biosynthesis CL(8:0/12:0/i-20:0/22:0) (SMP0668583)

Organism: Rattus norvegicus
Category: Metabolite Pathway / Metabolic
Propagated by homology from SMP0227487

## Description
Cardiolipin (CL) is an important component of the inner mitochondrial membrane where it constitutes about 20% of the total lipid composition. It is essential for the optimal function of numerous enzymes that are involved in mitochondrial energy metabolism (Wikipedia). Cardiolipin biosynthesis occurs mainly in the mitochondria, but there also exists an alternative synthesis route for CDP-diacylglycerol that takes place in the endoplasmic reticulum. This second route may supplement this pathway. All membrane-localized enzymes are coloured dark green in the image. First, dihydroxyacetone phosphate (or glycerone phosphate) from glycolysis is used by the cytosolic enzyme glycerol-3-phosphate dehydrogenase [NAD(+)] to synthesize sn-glycerol 3-phosphate. Second, the mitochondrial outer membrane enzyme glycerol-3-phosphate acyltransferase esterifies an acyl-group to the sn-1 position of sn-glycerol 3-phosphate to form 1-acyl-sn-glycerol 3-phosphate (lysophosphatidic acid or LPA). Third, the enzyme 1-acyl-sn-glycerol-3-phosphate acyltransferase converts LPA into phosphatidic acid (PA or 1,2-diacyl-sn-glycerol 3-phosphate) by esterifying an acyl-group to the sn-2 position of the glycerol backbone. PA is then transferred to the inner mitochondrial membrane to continue cardiolipin synthesis. Fourth, magnesium-dependent phosphatidate cytidylyltransferase catalyzes the conversion of PA into CDP-diacylglycerol. Fifth, CDP-diacylglycerol--glycerol-3-phosphate 3-phosphatidyltransferase synthesizes phosphatidylglycerophosphate (PGP). Sixth, phosphatidylglycerophosphatase and protein-tyrosine phosphatase dephosphorylates PGP to form phosphatidylglycerol (PG). Last, cardiolipin synthase catalyzes the synthesis of cardiolipin by transferring a phosphatidyl group from a second CDP-diacylglycerol to PG. It requires a divalent metal cation cofactor.

## References
PMID 15057822, PMID 22673903, PMID 15489334, PMID 15632090